Pathway: Dioxin degradation - Burkholderia pseudomallei A79A
KEGG pathway bpso00621
Organism: Burkholderia pseudomallei A79A (Prokaryotes > Bacteria > Betaproteobacteria > Burkholderia)
The steps and any description are KEGG's general ones. This genome's genes are matched to them by orthology.
Class: Metabolism > Xenobiotics biodegradation and metabolism

Dioxins and dioxin-like compounds, including PCDDs, PCDFs and PCBs, are persistent organic pollutants (POPs) that are resistant to environmental degradation. However, POPs can be degraded by certain microorganisms with acquisition of a novel set of enzymes, such as biphenyl degradation by Paraburkholderia xenovorans LB400 involving four novel enzymes encoded in operon-like structures. DDT, another POP, and carbazol are also known to be degraded in similar pathways.

Reactions
4-Hydroxy-2-oxopentanoate => Pyruvate + Acetaldehyde. Acetaldehyde + Pyruvate <=> 4-Hydroxy-2-oxopentanoate (R00750, EC 4.1.3.39). Catalysed by 4-hydroxy 2-oxovalerate aldolase: dmpG (X996_5729).
Acetaldehyde => Acetyl-CoA. Acetaldehyde + CoA + NAD+ <=> Acetyl-CoA + NADH + H+ (R00228, EC 1.2.1.10). Catalysed by acetaldehyde dehydrogenase: X996_5728.
2-Hydroxymuconate <=> gamma-Oxalocrotonate (R03966, EC 5.3.2.6). Catalysed by 4-oxalocrotonate tautomerase: X996_5747.

Compounds on the reference map, across all species
Pyruvate; Acetyl-CoA; Acetaldehyde; Catechol; Anthranilate; Benzoate; 2-Hydroxy-2,4-pentadienoate; Salicylate; 2-Hydroxy-6-oxo-6-phenylhexa-2,4-dienoate; 4-Chlorobenzoate; 2-Hydroxymuconate; Biphenyl-2,3-diol; 4-Chlorophenylacetate; gamma-Oxalocrotonate; 2,2',3-Trihydroxybiphenyl; 4-Hydroxy-2-oxopentanoate; 1,1-Dichloro-2,2-bis(4-chlorophenyl)ethylene; DDT; 4-Chlorobiphenyl; cis-2,3-Dihydro-2,3-dihydroxy-4'-chlorobiphenyl; 2,3-Dihydroxy-4'-chlorobiphenyl; 2-Hydroxy-6-oxo-6-(4'-chlorophenyl)-hexa-2,4-dienoate; Biphenyl; cis-2,3-Dihydro-2,3-dihydroxybiphenyl; 1,1-Dichloro-2-(dihydroxy-4'-chlorophenyl)-2-(4'-chlorophenyl)ethylene; 6-Oxo-2-hydroxy-7-(4'-chlorophenyl)-3,8,8-trichloroocta-2E,4E,7E-trienoate; 2-(4'-Chlorophenyl)-3,3-dichloropropenoate; 2,3,7,8-Tetrachlorodibenzodioxin; Dibenzofuran; 2-Hydroxy-6-oxo-6-(2-hydroxyphenyl)-hexa-2,4-dienoate; Dibenzo-p-dioxin; 2,2',3-Trihydroxydiphenylether; 2-Hydroxy-6-oxo-6-(2-hydroxyphenoxy)-hexa-2,4-dienoate; Carbazole; 2'-Aminobiphenyl-2,3-diol; 2-Hydroxy-6-oxo-(2'-aminophenyl)-hexa-2,4-dienoate; 3,4,3',4'-Tetrachlorobiphenyl; 2-Hydroxy-3-chloropenta-2,4-dienoate; 3,3',4,4',5-Pentachlorobiphenyl; 1,2,3,7,8-Pentachlorodibenzodioxin; 1,2,3,4,7,8-Hexachlorodibenzodioxin; 1,2,3,6,7,8-Hexachlorodibenzodioxin; 1,2,3,7,8,9-Hexachlorodibenzodioxin; 1,2,3,4,6,7,8-Heptachlorodibenzodioxin; 2,3,7,8-Tetrachlorodibenzofuran; 1,2,3,7,8-Pentachlorodibenzofuran; 2,3,4,7,8-Pentachlorodibenzofuran; 1,2,3,4,7,8-Hexachlorodibenzofuran; 1,2,3,7,8,9-Hexachlorodibenzofuran; 1,2,3,6,7,8-Hexachlorodibenzofuran; 2,3,4,6,7,8-Hexachlorodibenzofuran; 1,2,3,4,6,7,8-Heptachlorodibenzofuran; 1,2,3,4,7,8,9-Heptachlorodibenzofuran; 1,2,3,4,6,7,8,9-Octachlorodibenzofuran; 3,4,4',5-Tetrachlorobiphenyl; 3,4,5,3',4',5'-Hexachlorobiphenyl; 2,3,4,3',4'-Pentachlorobiphenyl; 2,3,4,4',5-Pentachlorobiphenyl; 2,3',4,4',5-Pentachlorobiphenyl; 2,3',4,4',5'-Pentachlorobiphenyl; 2,3,3',4,4',5-Hexachlorobiphenyl; 2,3,3',4,4',5'-Hexachlorobiphenyl; 2,3',4,4',5,5'-Hexachlorobiphenyl; 2,3,3',4,4',5,5'-Heptachlorobiphenyl; 1,2,3,4,6,7,8,9-Octachlorodibenzo-p-dioxin; cis-3-[2,2-Dichloro-1-(4-chlorophenyl)vinyl]-6-chlorocyclohexa-3,5-diene-1,2-diol

Related pathways
Citrate cycle (TCA cycle); Tyrosine metabolism; Benzoate degradation; Fluorobenzoate degradation; Pyruvate metabolism; Aminobenzoate degradation
